Pseudomonas_aeruginosa_T6313_SEED_model (liaochen1988/Source_code_for_Pseudomonas_Metabolomics_Paper): Arginine and proline metabolism
Organism: Pseudomonas aeruginosa
35 reactions and 49 genes.
The model file names no subsystems; reactions are grouped by the subsystem or pathway that their identifiers have in BiGG, VMH, KEGG or MetaCyc, so a group may be only a fragment of its pathway.

reaction | equation | compartment | EC | gene rule | PMID
rxn02360_c0: trans-4-Hydroxy-L-proline 2-epimerase | trans-4-Hydroxy-L-proline ⇌ cis-4-Hydroxy-D-proline | cytosol_0 | 5.1.1.8 | fig|287.6629.peg.4441 | -
rxn02946_c0: cis-4-Hydroxy-D-proline:oxygen oxidoreductase (deaminating) | O2 + cis-4-Hydroxy-D-proline → H2O2 + H+ + 1-Pyrroline-4-hydroxy-2-carboxylate | cytosol_0 | 1.4.3.3 | fig|287.6629.peg.4442 | -
rxn02090_c0: Creatinine iminohydrolase | H2O + H+ + Creatinine ⇌ NH3 + N-Methylhydantoin | cytosol_0 | 3.5.4.1, 3.5.4.21 | fig|287.6629.peg.1026 or fig|287.6629.peg.1033 | -
rxn01635_c0: 1-Pyrroline-4-hydroxy-2-carboxylate aminohydrolase (decyclizing) | NH3 + 2,5-Dioxopentanoate → H2O + H+ + 1-Pyrroline-4-hydroxy-2-carboxylate | cytosol_0 | 3.5.4.22 | fig|287.6629.peg.4456 or fig|287.6629.peg.1024 | -
rxn05127_c0: gamma-glutamyl-gamma aminobutyric acid dehydrogenase | H2O + NADP + gamma-glutamyl-gamma-butyraldehyde → NADPH + 2 H+ + gamma-Glutamyl-GABA | cytosol_0 | 1.2.1.- | fig|287.6629.peg.2023 | -
rxn00395_c0: L-Arginine iminohydrolase | H2O + L-Arginine → NH3 + Citrulline | cytosol_0 | 3.5.3.6 | fig|287.6629.peg.6148 or fig|287.6629.peg.6148 | -
rxn02275_c0: 4-Guanidinobutanamide amidohydrolase | H2O + 4-Guanidinobutanamide → NH3 + 4-Guanidinobutanoate | cytosol_0 | 3.5.1.4 | fig|287.6629.peg.1517 or fig|287.6629.peg.1291 or fig|287.6629.peg.1764 | -
rxn01462_c0: 4-Guanidinobutanoate amidinohydrolase | H2O + 4-Guanidinobutanoate ⇌ Urea + GABA | cytosol_0 | 3.5.3.7 | fig|287.6629.peg.520 | -
rxn01461_c0: L Arginine 4 aminobutanoate amidinotransferase | L-Arginine + GABA ⇌ Ornithine + 4-Guanidinobutanoate | cytosol_0 | 2.1.4.1 | fig|287.6629.peg.2561 | -
rxn01636_c0: N2-Acetyl-L-ornithine:L-glutamate N-acetyltransferase | L-Glutamate + N-Acetylornithine ⇌ Ornithine + N-Acetyl-L-glutamate | cytosol_0 | 2.3.1.35 | fig|287.6629.peg.5208 | -
rxn00470_c0: L ornithine carboxy lyase putrescine forming | Ornithine + H+ → CO2 + Putrescine | cytosol_0 | 4.1.1.17 | fig|287.6629.peg.6259 | -
rxn00471_c0: L ornithine ammonia lyase cyclizing L proline forming | Ornithine ⇌ NH3 + L-Proline | cytosol_0 | 4.3.1.12 | fig|287.6629.peg.1219 or fig|287.6629.peg.5867 | -
rxn00931_c0: L-Proline:NADP+ 5-oxidoreductase | NADP + L-Proline ⇌ NADPH + 2 H+ + 1-Pyrroline-5-carboxylate | cytosol_0 | 1.5.1.2 | fig|287.6629.peg.474 | -
rxn00929_c0: L-Proline:NAD+ 5-oxidoreductase | NAD + L-Proline ⇌ NADH + 2 H+ + 1-Pyrroline-5-carboxylate | cytosol_0 | 1.5.1.2 | fig|287.6629.peg.474 | -
rxn00933_c0: proline racemase | L-Proline ⇌ D-Proline | cytosol_0 | 5.1.1.4 | fig|287.6629.peg.4441 | -
rxn02071_c0: D-Proline:oxygen oxidoreductase (deaminating) | O2 + D-Proline → H2O2 + H+ + 1-Pyrroline-2-carboxylate | cytosol_0 | 1.4.3.3 | fig|287.6629.peg.4442 | -
rxn00469_c0: N2-Acetyl-L-ornithine amidohydrolase | H2O + N-Acetylornithine ⇌ Acetate + Ornithine | cytosol_0 | 3.5.1.14, 3.5.1.16 | fig|287.6629.peg.4057 | -
rxn01019_c0: Carbamoyl-phosphate:L-ornithine carbamoyltransferase | Ornithine + Carbamoylphosphate → Phosphate + H+ + Citrulline | cytosol_0 | 2.1.3.3 | fig|287.6629.peg.6149 or fig|287.6629.peg.1586 | -
rxn00405_c0: L arginine carboxy lyase agmatine forming | L-Arginine + H+ → CO2 + Agmatine | cytosol_0 | 4.1.1.19 | fig|287.6629.peg.5796 | -
rxn01029_c0: Agmatine iminohydrolase | H2O + Agmatine → NH3 + N-Carbamoylputrescine | cytosol_0 | 3.5.3.12 | fig|287.6629.peg.367 | -
rxn05012_c0: carbamoyl-phosphate:N2-acetyl-L-ornithine carbamoyltransferase | Carbamoylphosphate + N-Acetylornithine → Phosphate + H+ + N-Acetyl-L-citrulline | cytosol_0 | 2.1.3.9 | fig|287.6629.peg.686 | -
rxn01459_c0: 4-Aminobutyraldehyde:NAD+ oxidoreductase | H2O + NADP + 4-Aminobutanal → NADPH + 2 H+ + GABA | cytosol_0 | 1.2.1.3 | fig|287.6629.peg.1058 or fig|287.6629.peg.6295 or fig|287.6629.peg.3594 or fig|287.6629.peg.240 or fig|287.6629.peg.1620 or fig|287.6629.peg.445 or fig|287.6629.peg.887 or fig|287.6629.peg.3451 | -
rxn01851_c0: 4-aminobutanal:NAD+ 1-oxidoreductase | H2O + NAD + 4-Aminobutanal → NADH + 2 H+ + GABA | cytosol_0 | 1.2.1.-, 1.2.1.19, 1.2.1.3 | (fig|287.6629.peg.3451 or fig|287.6629.peg.887 or fig|287.6629.peg.1620 or fig|287.6629.peg.445 or fig|287.6629.peg.240 or fig|287.6629.peg.1058 or fig|287.6629.peg.3594 or fig|287.6629.peg.6295) or fig|287.6629.peg.3340 or fig|287.6629.peg.2023 | -
rxn05126_c0: rxn05126 | H2O + NAD + gamma-glutamyl-gamma-butyraldehyde → NADH + 2 H+ + gamma-Glutamyl-GABA | cytosol_0 | 1.2.1.- | fig|287.6629.peg.2023 | -
rxn02927_c0: N2-succinyl-L-arginine iminohydrolase (decarboxylating) | 2 H2O + 2 H+ + N2-Succinyl-L-arginine → CO2 + 2 NH3 + N2-Succinyl-L-ornithine | cytosol_0 | 2.6.1.69, 3.5.3.23 | fig|287.6629.peg.4828 or fig|287.6629.peg.6148 | -
rxn02944_c0: N2-succinyl-L-ornithine:2-oxoglutarate 5-aminotransferase | 2-Oxoglutarate + N2-Succinyl-L-ornithine ⇌ L-Glutamate + N-Succinyl-L-glutamate 5-semialdehyde | cytosol_0 | 2.6.1.13, 2.6.1.81 | fig|287.6629.peg.4832 | -
rxn00179_c0: ATP:L-glutamate 5-phosphotransferase | ATP + L-Glutamate ⇌ ADP + L-Glutamyl 5-phosphate | cytosol_0 | 2.7.2.11 | fig|287.6629.peg.5485 | -
rxn02373_c0: L glutamate 5 semialdehyde NADP 5 oxidoreductase phosphorylating | NADPH + H+ + L-Glutamyl 5-phosphate → NADP + Phosphate + L-Glutamate5-semialdehyde | cytosol_0 | 1.2.1.41 | fig|287.6629.peg.1072 | -
rxn02374_c0: L-glutamate 5-semialdehyde dehydratase (spontaneous) | L-Glutamate5-semialdehyde → H2O + H+ + 1-Pyrroline-5-carboxylate | cytosol_0 | - | unknown gene | -
rxn00183_c0: L-Glutamate 5-semialdehyde:NAD+ oxidoreductase | H2O + NAD + L-Glutamate5-semialdehyde → NADH + L-Glutamate + 2 H+ | cytosol_0 | 1.2.1.88, 1.5.1.12 | fig|287.6629.peg.4977 | -
rxn00192_c0: Acetyl-CoA:L-glutamate N-acetyltransferase | Acetyl-CoA + L-Glutamate → CoA + H+ + N-Acetyl-L-glutamate | cytosol_0 | 2.3.1.1 | fig|287.6629.peg.6182 or fig|287.6629.peg.4635 or fig|287.6629.peg.5208 | -
rxn00291_c0: N-succinyl-L-glutamate amidohydrolase | H2O + N-Succinyl-L-glutamate ⇌ L-Glutamate + Succinate | cytosol_0 | 3.5.1.96 | fig|287.6629.peg.4826 or fig|287.6629.peg.4826 | -
rxn03422_c0: N-succinyl-L-glutamate 5-semialdehyde:NAD+ oxidoreductase | H2O + NAD + N-Succinyl-L-glutamate 5-semialdehyde → NADH + 2 H+ + N-Succinyl-L-glutamate | cytosol_0 | 1.2.1.-, 1.2.1.71 | fig|287.6629.peg.4829 | -
rxn02465_c0: N acetyl L glutamate 5 semialdehyde NADP 5 oxidoreductase phosphrylating | NADPH + H+ + n-acetylglutamyl-phosphate → NADP + Phosphate + 2-Acetamido-5-oxopentanoate | cytosol_0 | 1.2.1.38 | fig|287.6629.peg.788 | -
rxn00002_c0: Urea-1-carboxylate amidohydrolase | H2O + 3 H+ + Allophanate → 2 CO2 + 2 NH3 | cytosol_0 | 3.5.1.54 | (fig|287.6629.peg.583 or fig|287.6629.peg.3469 or fig|287.6629.peg.5318) and (fig|287.6629.peg.5319 or fig|287.6629.peg.3468 or fig|287.6629.peg.582) | -